photorespiration II in an organism or community that the file does not name
Subsystem of filtered-Reactions.tbl (DriesClose/Validation-PaRMMoSaHN), a genome-scale metabolic model of an organism or community that the file does not name. It holds 7 reactions and 6 genes.

1. Glycolate:NAD+ oxidoreductase (rxn00512_c0), EC 1.1.1.29
   NAD + Glycolate → H+ + Glyoxalate + NADH  (cytosol)
   Genes: EGBHEG_21415

2. D-Glycerate:NAD+ 2-oxidoreductase (rxn01011_c0), EC 1.1.1.29
   NAD + Glycerate ⇌ H+ + NADH + Hydroxypyruvate  (cytosol)
   Genes: EGBHEG_21415

3. 2-Phospho-D-glycerate 2,3-phosphomutase (rxn01106_c0), EC 5.4.2.12
   2-Phospho-D-glycerate ⇌ 3-Phosphoglycerate  (cytosol)
   Genes: EGBHEG_00010 or EGBHEG_25945

4. Glycolate oxidase (rxn08655_c0), EC 1.1.99.14
   Glycolate + Ubiquinone-8 → Glyoxalate + Ubiquinol-8  (cytosol)
   Genes: EGBHEG_05730 or EGBHEG_23600

5. Glycolate:(FAD) 2-oxidoreductase (rxn11933_c0), EC 1.1.99.14
   H+ + FAD + Glycolate → Glyoxalate + FADH2  (cytosol)
   Genes: EGBHEG_05730 or EGBHEG_23600

6. 5,10-Methylenetetrahydrofolate:glycine hydroxymethyltransferase (rxn00692_c0), EC 2.1.2.1
   H2O + Glycine + 5-10-Methylenetetrahydrofolate ⇌ L-Serine + Tetrahydrofolate  (cytosol)
   Genes: EGBHEG_00590

7. 5,10-methylenetetrahydromethanopterin:glycine hydroxymethyltransferase (rxn15964_c0), EC 2.1.2.1
   L-Serine + H4MPT → H2O + Glycine + 5,10-Methylenetetrahydromethanopterin  (cytosol)
   Genes: EGBHEG_00590